One subsystem of Path2Models BMID000000142801, a genome-scale metabolic model of Klebsiella pneumoniae KCTC 2242: 2 reactions and 2 genes.
The model assigns no subsystems; reactions are grouped by the KEGG pathway of their KEGG reaction, so a group may be only a fragment of its pathway. Arrows are two-way because the pipeline did not curate directions.

1. dTDPglucose 4,6-hydro-lyase, EC 4.2.1.46
   H2O + dTDP-4-dehydro-6-deoxy-alpha-D-glucose ⇌ dTDP-alpha-D-glucose  (intracellular)
   Genes: KPN2242_24455

2. dTTP:alpha-D-glucose-1-phosphate thymidylyltransferase, EC 2.7.7.24, 2.7.7.33
   H(+) + diphosphate(3-) + dTDP-alpha-D-glucose ⇌ H(+) + dTTP(3-) + alpha-D-glucose 1-phosphate(2-)  (intracellular)
   Genes: KPN2242_24460

Genes: KPN2242_24455, KPN2242_24460

Subsystem: Polyketide sugar unit biosynthesis